PlantCoreMetabolism v2.0.0 (cropsinsilico/tissue-specific-FBA-models): sucrosedegradationIII
Organism: an organism or community that the file does not name
9 reactions.

1. 3.2.1.48-RXN:NIL (3.2.1.48_RXN_v), EC 3.2.1.26
   Sucrose + H2O -> FRU + beta-D-Glucose  (vacuole)

2. PHOSPHOGLUCMUT-RXN:|Phosphoglucomutase| (PHOSPHOGLUCMUT_RXN_p), EC 5.4.2.2
   GLC-1-P <-> GLC-6-P  (plastid)

3. PGLUCISOM-RXN:Glucose-6-phosphate isomerase (PGLUCISOM_RXN_p), EC 5.3.1.9
   GLC-6-P <-> FRUCTOSE-6P  (plastid)

4. 3.2.1.48-RXN:NIL (3.2.1.48_RXN_c), EC 3.2.1.26
   Sucrose + H2O -> FRU + beta-D-Glucose  (cytoplasm)

5. FRUCTOKINASE-RXN:Fructokinase (FRUCTOKINASE_RXN_c), EC 2.7.1.4
   0.65 ATP + 0.35 aATP + FRU -> 0.85 H+ + 0.5 ADP + FRUCTOSE-6P + 0.5 aADP  (cytoplasm)

6. PGLUCISOM-RXN:Glucose-6-phosphate isomerase (PGLUCISOM_RXN_c), EC 5.3.1.9
   GLC-6-P <-> FRUCTOSE-6P  (cytoplasm)

7. PHOSPHOGLUCMUT-RXN:|Phosphoglucomutase| (PHOSPHOGLUCMUT_RXN_c), EC 5.4.2.2
   GLC-1-P <-> GLC-6-P  (cytoplasm)

8. GLUC1PURIDYLTRANS-RXN:UTP--glucose-1-phosphate uridylyltransferase (GLUC1PURIDYLTRANS_RXN_c), EC 2.7.7.9
   0.5 UTP + GLC-1-P + 0.5 aUTP <-> 0.35 aPPI + 0.65 PPi + 0.15 H+ + UDP_GLUCOSE  (cytoplasm)

9. SUCROSE-SYNTHASE-RXN:Sucrose synthase (SUCROSE_SYNTHASE_RXN_c), EC 2.4.1.13
   0.5 aUDP + Sucrose + 0.5 UDP -> UDP_GLUCOSE + FRU + 0.5 H+  (cytoplasm)